# Cardiolipin Biosynthesis CL(14:0/a-17:0/i-19:0/i-21:0) (SMP0277256)

Organism: Mus musculus
Category: Metabolite Pathway / Metabolic

## Summary
Cardiolipin (CL) is an important component of the inner mitochondrial membrane where it constitutes about 20% of the total lipid composition. It is essential for the optimal function of numerous enzymes that are involved in mitochondrial energy metabolism (Wikipedia). Cardiolipin biosynthesis occurs mainly in the mitochondria, but there also exists an alternative synthesis route for CDP-diacylglycerol that takes place in the endoplasmic reticulum. This second route may supplement this pathway. All membrane-localized enzymes are coloured dark green in the image. First, dihydroxyacetone phosphate (or glycerone phosphate) from glycolysis is used by the cytosolic enzyme glycerol-3-phosphate dehydrogenase [NAD(+)] to synthesize sn-glycerol 3-phosphate. Second, the mitochondrial outer membrane enzyme glycerol-3-phosphate acyltransferase esterifies an acyl-group to the sn-1 position of sn-glycerol 3-phosphate to form 1-acyl-sn-glycerol 3-phosphate (lysophosphatidic acid or LPA). Third, the enzyme 1-acyl-sn-glycerol-3-phosphate acyltransferase converts LPA into phosphatidic acid (PA or 1,2-diacyl-sn-glycerol 3-phosphate) by esterifying an acyl-group to the sn-2 position of the glycerol backbone. PA is then transferred to the inner mitochondrial membrane to continue cardiolipin synthesis. Fourth, magnesium-dependent phosphatidate cytidylyltransferase catalyzes the conversion of PA into CDP-diacylglycerol. Fifth, CDP-diacylglycerol--glycerol-3-phosphate 3-phosphatidyltransferase synthesizes phosphatidylglycerophosphate (PGP). Sixth, phosphatidylglycerophosphatase and protein-tyrosine phosphatase dephosphorylates PGP to form phosphatidylglycerol (PG). Last, cardiolipin synthase catalyzes the synthesis of cardiolipin by transferring a phosphatidyl group from a second CDP-diacylglycerol to PG. It requires a divalent metal cation cofactor.

## References
PMID 3027100, PMID 3755721, PMID 3015943, PMID 1721057, PMID 16682971, PMID 16141072